Glycerophospholipid metabolism in Acidaminococcus sp. CAG:542 (metagenomic species pangenome msp_0744)
Subsystem of Gut microbiome atlas model msp_0744, a genome-scale metabolic model of Acidaminococcus sp. CAG:542 (metagenomic species pangenome msp_0744). It holds 12 reactions.
The model file names no subsystems; reactions are grouped by the subsystem or pathway that their identifiers have in BiGG, VMH, KEGG or MetaCyc, so a group may be only a fragment of its pathway.

1. sn-Glycero-3-phosphoethanolamine glycerophosphohydrolase, EC 3.1.4.2, 3.1.4.46
   H2O + Glycerophosphoethanolamine -> Glycerol-3-phosphate + Aminoethanol  (cytosol)

2. sn-Glycerol-3-phosphate:(acceptor) 2-oxidoreductase, EC 1.1.99.5
   FAD + Glycerol-3-phosphate <-> Glycerone-phosphate + FADH2  (cytosol)

3. sn-Glycerol-3-phosphate:NAD+ 2-oxidoreductase, EC 1.1.1.8, 1.1.1.94, 1.1.1.261
   NADH + H+ + Glycerone-phosphate -> NAD + Glycerol-3-phosphate  (cytosol)

4. 1-Acyl-sn-glycero-3-phosphocholine acylhydrolase, EC 3.1.1.5, 3.1.1.4
   H2O + 2-Lysolecithin -> Carboxylic acid + H+ + Glycerophosphocholine  (cytosol)

5. sn-Glycero-3-phosphocholine glycerophosphohydrolase, EC 3.1.4.2, 3.1.4.46
   H2O + Glycerophosphocholine -> Glycerol-3-phosphate + Choline  (cytosol)

6. CTP:phosphatidate cytidyltransferase, EC 2.7.7.41
   CTP + 1,2-diacyl-sn-glycerol 3-phosphate <-> PPi + CDP-diacylglycerol  (cytosol)

7. Phosphatidylglycerophosphate phosphohydrolase, EC 3.1.3.27
   H2O + Phosphatidylglycerophosphate -> Phosphate + H+ + Phosphatidylglycerol  (cytosol)

8. Phsophatidyl-L-serine carboxy-lyase, EC 4.1.1.65
   H+ + ps_BS -> CO2 + Phosphatidylethanolamine  (cytosol)

9. Phosphatidylethanolamine 1-acylhydrolase, EC 3.1.1.32
   H2O + Phosphatidylethanolamine -> Carboxylic acid + H+ + L-1-Lysophosphatidylethanolamine  (cytosol)

10. S-Adenosyl-L-methionine:phosphatidylethanolamine N-methyltransferase, EC 2.1.1.17
   S-Adenosyl-L-methionine + Phosphatidylethanolamine -> S-Adenosyl-homocysteine + H+ + Phosphatidyl-N-methylethanolamine  (cytosol)

11. S-Adenosyl-L-methionine:phosphatidyl-N-methylethanolamine, EC 2.1.1.71
   S-Adenosyl-homocysteine + H+ + Lecithin -> S-Adenosyl-L-methionine + Phosphatidyl-N-dimethylethanolamine  (cytosol)

12. S-Adenosyl-L-methionine:phosphatidyl-N-methylethanolamine, EC 2.1.1.71
   S-Adenosyl-L-methionine + Phosphatidyl-N-methylethanolamine <-> S-Adenosyl-homocysteine + Phosphatidyl-N-dimethylethanolamine  (cytosol)